C_acetobutylicum (DriesClose/Validation-PaRMMoSaHN): fatty acid beta-oxidation II (peroxisome)
Organism: an organism or community that the file does not name
60 reactions and 5 genes.

1. Succinyl-CoA:acetyl-CoA C-acyltransferase, EC 2.3.1.9, 2.3.1.16
   CoA + 3-Oxoadipyl-CoA → Acetyl-CoA + Succinyl-CoA  (cytosol)
   Genes: BCPNCO_14705 or BCPNCO_19510

2. acetyl-CoA:propanoyl-CoA 2-C-acetyltransferase, EC 2.3.1.9, 2.3.1.16
   Acetyl-CoA + Propionyl-CoA ⇌ CoA + 2-Methylacetoacetyl-CoA  (cytosol)
   Genes: BCPNCO_14705 or BCPNCO_19510

3. butanoyl-CoA:acetyl-CoA C-butanoyltransferase, EC 2.3.1.9, 2.3.1.16
   Acetyl-CoA + Butyryl-CoA ⇌ CoA + 3-Oxohexanoyl-CoA  (cytosol)
   Genes: BCPNCO_14705 or BCPNCO_19510

4. (S)-Hydroxyhexanoyl-CoA:NAD+ oxidoreductase, EC 1.1.1.35
   NAD + (S)-Hydroxyhexanoyl-CoA ⇌ H+ + NADH + 3-Oxohexanoyl-CoA  (cytosol)
   Genes: BCPNCO_13885

5. Octanoyl-CoA:acetyl-CoA C-acyltransferase, EC 2.3.1.9, 2.3.1.16
   Acetyl-CoA + Octanoyl-CoA ⇌ CoA + 3-Oxodecanoyl-CoA  (cytosol)
   Genes: BCPNCO_14705 or BCPNCO_19510

6. (S)-Hydroxydecanoyl-CoA:NAD+ oxidoreductase, EC 1.1.1.35
   NAD + (S)-Hydroxydecanoyl-CoA ⇌ H+ + NADH + 3-Oxodecanoyl-CoA  (cytosol)
   Genes: BCPNCO_13885

7. myristoyl-CoA:acetylCoA C-myristoyltransferase, EC 2.3.1.9, 2.3.1.16
   Acetyl-CoA + Myristoyl-CoA ⇌ CoA + 3-Oxopalmitoyl-CoA  (cytosol)
   Genes: BCPNCO_14705 or BCPNCO_19510

8. (S)-3-Hydroxyhexadecanoyl-CoA:NAD+ oxidoreductase, EC 1.1.1.35
   NAD + (S)-3-Hydroxyhexadecanoyl-CoA ⇌ H+ + NADH + 3-Oxopalmitoyl-CoA  (cytosol)
   Genes: BCPNCO_13885

9. Decanoyl-CoA:acetyl-CoA C-acyltransferase, EC 2.3.1.9, 2.3.1.16
   Acetyl-CoA + Decanoyl-CoA ⇌ CoA + 3-Oxododecanoyl-CoA  (cytosol)
   Genes: BCPNCO_14705 or BCPNCO_19510

10. (S)-3-Hydroxydodecanoyl-CoA:NAD+ oxidoreductase, EC 1.1.1.35
   NAD + (S)-3-Hydroxydodecanoyl-CoA ⇌ H+ + NADH + 3-Oxododecanoyl-CoA  (cytosol)
   Genes: BCPNCO_13885

11. Hexanoyl-CoA:acetyl-CoA C-acyltransferase, EC 2.3.1.9, 2.3.1.16
   Acetyl-CoA + Hexanoyl-CoA ⇌ CoA + 3-Oxooctanoyl-CoA  (cytosol)
   Genes: BCPNCO_14705 or BCPNCO_19510

12. (S)-Hydroxyoctanoyl-CoA:NAD+ oxidoreductase, EC 1.1.1.35
   NAD + (S)-Hydroxyoctanoyl-CoA ⇌ H+ + NADH + 3-Oxooctanoyl-CoA  (cytosol)
   Genes: BCPNCO_13885

13. rxn03796, EC 2.3.1.9, 2.3.1.16
   CoA + Benzoyl acetyl-CoA ⇌ H+ + Acetyl-CoA + Benzoyl-CoA  (cytosol)
   Genes: BCPNCO_14705 or BCPNCO_19510

14. Acyl-CoA:acetyl-CoA C-acyltransferase, EC 2.3.1.9, 2.3.1.16
   Acetyl-CoA + Acyl-CoA ⇌ CoA + 3-Oxoacyl-CoA  (cytosol)
   Genes: BCPNCO_14705 or BCPNCO_19510

15. (3S)-3-Hydroxyacyl-CoA:NAD+ oxidoreductase, EC 1.1.1.35
   NAD + (S)-3-Hydroxyacyl-CoA ⇌ H+ + NADH + 3-Oxoacyl-CoA  (cytosol)
   Genes: BCPNCO_13885

16. Lauroyl-CoA:acetyl-CoA C-acyltransferase, EC 2.3.1.9, 2.3.1.16
   Acetyl-CoA + Lauroyl-CoA ⇌ CoA + 3-Oxotetradecanoyl-CoA  (cytosol)
   Genes: BCPNCO_14705 or BCPNCO_19510

17. (S)-3-Hydroxytetradecanoyl-CoA:NAD+ oxidoreductase, EC 1.1.1.35
   H+ + NADH + 3-Oxotetradecanoyl-CoA → NAD + (S)-3-Hydroxytetradecanoyl-CoA  (cytosol)
   Genes: BCPNCO_13885

18. (S)-3-Hydroxytetradecanoyl-CoA hydro-lyase, EC 4.2.1.74
   (S)-3-Hydroxytetradecanoyl-CoA ⇌ H2O + (2E)-Tetradecenoyl-CoA  (cytosol)
   Genes: BCPNCO_13905

19. rxn07681, EC 2.3.1.9, 2.3.1.16
   Acetyl-CoA + OPC6-CoA ⇌ CoA + 3-Oxo-OPC8-CoA  (cytosol)
   Genes: BCPNCO_14705 or BCPNCO_19510

20. rxn07680, EC 1.1.1.35
   NAD + 3-Hydroxy-OPC8-CoA ⇌ H+ + NADH + 3-Oxo-OPC8-CoA  (cytosol)
   Genes: BCPNCO_13885

21. rxn07685, EC 2.3.1.9, 2.3.1.16
   Acetyl-CoA + OPC4-CoA ⇌ CoA + 3-Oxo-OPC6-CoA  (cytosol)
   Genes: BCPNCO_14705 or BCPNCO_19510

22. rxn07684, EC 1.1.1.35
   NAD + 3-Hydroxy-OPC6-CoA ⇌ H+ + NADH + 3-Oxo-OPC6-CoA  (cytosol)
   Genes: BCPNCO_13885

23. rxn07689, EC 2.3.1.9, 2.3.1.16
   Acetyl-CoA + (+)-7-Isojasmonic acid CoA ⇌ CoA + 3-Oxo-OPC4-CoA  (cytosol)
   Genes: BCPNCO_14705 or BCPNCO_19510

24. rxn07688, EC 1.1.1.35
   NAD + 3-Hydroxy-OPC4-CoA ⇌ H+ + NADH + 3-Oxo-OPC4-CoA  (cytosol)
   Genes: BCPNCO_13885

25. rxn07727, EC 2.3.1.9, 2.3.1.16
   Acetyl-CoA + (4Z,7Z,10Z,13Z,16Z,19Z)-Docosahexaenoyl-CoA ⇌ CoA + (6Z,9Z,12Z,15Z,18Z,21Z)-3-Oxotetracosahexa-6,9,12,15,18,21-enoyl-CoA  (cytosol)
   Genes: BCPNCO_14705 or BCPNCO_19510

26. rxn07743, EC 2.3.1.9, 2.3.1.16
   Acetyl-CoA + (4Z,7Z,10Z,13Z,16Z)-Docosapentaenoyl-CoA ⇌ CoA + (6Z,9Z,12Z,15Z,18Z)-3-Oxotetracosapenta-6,9,12,15,18-enoyl-CoA  (cytosol)
   Genes: BCPNCO_14705 or BCPNCO_19510

27. 7-methyl-3-oxo-6-octenoyl-CoA:acetyl-CoA C-acyltransferase, EC 2.3.1.9, 2.3.1.16
   CoA + 7-Methyl-3-oxo-6-octenoyl-CoA ⇌ Acetyl-CoA + 5-Methylhex-4-enoyl-CoA  (cytosol)
   Genes: BCPNCO_14705 or BCPNCO_19510

28. 3-methylcrotonyl-CoA:acetyl-CoA C-acyltransferase, EC 2.3.1.9, 2.3.1.16
   CoA + 5-Methyl-3-oxo-4-hexenoyl-CoA ⇌ H+ + Acetyl-CoA + Dimethylacryloyl-CoA  (cytosol)
   Genes: BCPNCO_14705 or BCPNCO_19510

29. 3-Hydroxyisopentyl-CoA hydro-lyase, EC 4.2.1.17
   3-Hydroxyisovaleryl-CoA ⇌ H2O + H+ + Dimethylacryloyl-CoA  (cytosol)
   Genes: BCPNCO_13905

30. (S)-3-Hydroxybutanoyl-CoA:NAD+ oxidoreductase, EC 1.1.1.35
   NAD + (S)-3-Hydroxybutyryl-CoA ⇌ H+ + NADH + Acetoacetyl-CoA  (cytosol)
   Genes: BCPNCO_13885

31. 3-Hydroxypropionyl-CoA hydro-lyase, EC 4.2.1.116
   3-Hydroxypropanoyl-CoA ⇌ H2O + Acrylyl-CoA  (cytosol)
   Genes: BCPNCO_13905

32. (S)-3-Hydroxydodecanoyl-CoA hydro-lyase, EC 4.2.1.74
   (S)-3-Hydroxydodecanoyl-CoA ⇌ H2O + (2E)-Dodecenoyl-CoA  (cytosol)
   Genes: BCPNCO_13905

33. (2S,3S)-3-Hydroxy-2-methylbutanoyl-CoA hydro-liase, EC 4.2.1.17
   2-methyl-3-hydroxy-butyryl-CoA ⇌ H2O + Tiglyl-CoA  (cytosol)
   Genes: BCPNCO_13905

34. Enoyl-CoA-hydratase-1, EC 4.2.1.17
   H2O + H+ + Tiglyl-CoA ⇌ 3-Hydroxy-2-methyl-butyryl-CoA  (cytosol)
   Genes: BCPNCO_13905

35. (S)-3-Hydroxyisobutyryl-CoA hydro-lyase, EC 4.2.1.17
   H2O + Methacrylyl-CoA ⇌ (S)-3-Hydroxyisobutyryl-CoA  (cytosol)
   Genes: BCPNCO_13905

36. (S)-3-Hydroxyhexadecanoyl-CoA hydro-lyase, EC 4.2.1.74
   (S)-3-Hydroxyhexadecanoyl-CoA ⇌ H2O + (2E)-Hexadecenoyl-CoA  (cytosol)
   Genes: BCPNCO_13905

37. (S)-Hydroxydecanoyl-CoA hydro-lyase, EC 4.2.1.74
   (S)-Hydroxydecanoyl-CoA ⇌ H2O + (2E)-Decenoyl-CoA  (cytosol)
   Genes: BCPNCO_13905

38. (S)-Hydroxyoctanoyl-CoA hydro-lyase, EC 4.2.1.74
   (S)-Hydroxyoctanoyl-CoA ⇌ H2O + (2E)-Octenoyl-CoA  (cytosol)
   Genes: BCPNCO_13905

39. (S)-Hydroxyhexanoyl-CoA hydro-lyase, EC 4.2.1.74
   (S)-Hydroxyhexanoyl-CoA ⇌ H2O + (2E)-Hexenoyl-CoA  (cytosol)
   Genes: BCPNCO_13905

40. 3alpha,7alpha,24-trihydroxy-5beta-cholestanoyl-CoA:NAD+ oxidoreductase, EC 1.1.1.35
   NAD + 3alpha,7alpha,24-Trihydroxy-5beta-cholestanoyl-CoA ⇌ H+ + NADH + 3alpha,7alpha-Dihydroxy-5beta-24-oxocholestanoyl-CoA  (cytosol)
   Genes: BCPNCO_13885

41. acetyl-CoA C-acyltransferase, putative / 3-ketoacyl-CoA thiolase, putative, EC 2.3.1.9, 2.3.1.16
   CoA + 3alpha,7alpha-Dihydroxy-5beta-24-oxocholestanoyl-CoA → Propionyl-CoA + Chenodeoxyglycocholoyl-CoA  (cytosol)
   Genes: BCPNCO_14705 or BCPNCO_19510

42. 3alpha,7alpha,12alpha,24-tetrahydroxy-5beta-cholestanoyl-CoA:NAD+ oxidoreductase, EC 1.1.1.35
   NAD + 3alpha,7alpha,12alpha,24-Tetrahydroxy-5beta-cholestanoyl-CoA ⇌ H+ + NADH + 3alpha,7alpha,12alpha-Trihydroxy-5beta-24-oxocholestanoyl-CoA  (cytosol)
   Genes: BCPNCO_13885

43. 3alpha,7alpha,12alpha,24-tetrahydroxy-5beta-cholestanoyl-CoA:NAD+ oxidoreductase, EC 1.1.1.35
   NAD + (24R,25R)-3alpha,7alpha,12alpha,24-Tetrahydroxy-5beta-cholestan-26- oyl-CoA ⇌ H+ + NADH + 3alpha,7alpha,12alpha-Trihydroxy-5beta-24-oxocholestanoyl-CoA  (cytosol)
   Genes: BCPNCO_13885

44. (3S)-3-Hydroxyacyl-CoA:NAD+ oxidoreductase, EC 1.1.1.35
   NAD + (Hydroxymethylphenyl)succinyl-CoA ⇌ H+ + NADH + Benzoylsuccinyl-CoA  (cytosol)
   Genes: BCPNCO_13885

45. cis-2-Methyl-5-isopropylhexa-2,5-dienoyl-CoA hydro-lyase, EC 4.2.1.17
   H2O + cis-2-Methyl-5-isopropylhexa-2,5-dienoyl-CoA ⇌ 3-Hydroxy-2,6-dimethyl-5-methylene-heptanoyl-CoA  (cytosol)
   Genes: BCPNCO_13905

46. trans-2-Methyl-5-isopropylhexa-2,5-dienoyl-CoA hydro-lyase, EC 4.2.1.17
   H2O + trans-2-Methyl-5-isopropylhexa-2,5-dienoyl-CoA ⇌ 3-Hydroxy-2,6-dimethyl-5-methylene-heptanoyl-CoA  (cytosol)
   Genes: BCPNCO_13905

47. (S)-3-hydroxyacyl-CoA:NAD+ oxidoreductase, EC 1.1.1.35
   H+ + NADH + 3-Oxoadipyl-CoA → NAD + (3S)-3-Hydroxyadipyl-CoA  (cytosol)
   Genes: BCPNCO_13885

48. (3S)-3-hydroxyacyl-CoA hydro-lyase, EC 4.2.1.17
   H2O + 5-Carboxy-2-pentenoyl-CoA ⇌ H+ + (3S)-3-Hydroxyadipyl-CoA  (cytosol)
   Genes: BCPNCO_13905

49. (3S)-3-Hydroxyacyl-CoA hydro-lyase, EC 4.2.1.74
   (S)-3-Hydroxyacyl-CoA ⇌ H2O + trans-2-Enoyl-CoA  (cytosol)
   Genes: BCPNCO_13905

50. (3R)-3-Hydroxyacyl-CoA hydro-lyase, EC 4.2.1.17
   (R)-3-Hydroxyacyl-CoA ⇌ H2O + cis-2,3-Dehydroacyl-CoA  (cytosol)
   Genes: BCPNCO_13905

51. rxn07679, EC 4.2.1.74
   3-Hydroxy-OPC8-CoA ⇌ H2O + trans-2-Enoyl-OPC8-CoA  (cytosol)
   Genes: BCPNCO_13905

52. rxn07683, EC 4.2.1.74
   3-Hydroxy-OPC6-CoA ⇌ H2O + trans-2-Enoyl-OPC6-CoA  (cytosol)
   Genes: BCPNCO_13905

53. rxn07687, EC 4.2.1.74
   3-Hydroxy-OPC4-CoA ⇌ H2O + trans-2-Enoyl-OPC4-CoA  (cytosol)
   Genes: BCPNCO_13905

54. 3-hydroxy-5-methylhex-4-enoyl-CoA hydro-lyase, EC 4.2.1.17
   H2O + (2E)-5-Methylhexa-2,4-dienoyl-CoA ⇌ 3-Hydroxy-5-methylhex-4-enoyl-CoA  (cytosol)
   Genes: BCPNCO_13905

55. 3-hydroxy-5-methylhex-4-enoyl-CoA:NAD+ oxidoreductase, EC 1.1.1.35
   NAD + 3-Hydroxy-5-methylhex-4-enoyl-CoA ⇌ H+ + NADH + 5-Methyl-3-oxo-4-hexenoyl-CoA  (cytosol)
   Genes: BCPNCO_13885

56. 3-hydroxyacyl-CoA dehydratase (3-hydroxyoctadecanoyl-CoA), EC 4.2.1.17
   (S)-3-Hydroxyoctadecanoyl-CoA ⇌ H2O + (2E)-Octadecenoyl-CoA  (cytosol)
   Genes: BCPNCO_13905

57. 3-hydroxyacyl-CoA dehydrogenase (3-oxooctadecanoyl-CoA), EC 1.1.1.35
   NAD + (S)-3-Hydroxyoctadecanoyl-CoA → H+ + NADH + 3-Oxostearoyl-CoA  (cytosol)
   Genes: BCPNCO_13885

58. 3-ketoacyl-CoA thiolase, EC 2.3.1.9, 2.3.1.16
   CoA + 3-Oxostearoyl-CoA → H+ + Acetyl-CoA + Palmitoyl-CoA  (cytosol)
   Genes: BCPNCO_14705 or BCPNCO_19510

59. Enoyl-CoA hydratase, EC 4.2.1.17
   H2O + H+ + Methacrylyl-CoA ⇌ 3-Hydroxyisobutyryl-CoA  (cytosol)
   Genes: BCPNCO_13905

60. 3-Hydroxy-2-methylpropanoate:NAD+ oxidoreductase, EC 1.1.1.35
   NAD + (2R)-3-hydroxy-2-methylpropanoate ⇌ H+ + NADH + (2S)-2-methyl-3-oxopropanoate  (cytosol)
   Genes: BCPNCO_13885 or BCPNCO_17085